# Phospholipid Biosynthesis CL(14:0/16:0/16:1(9Z)/14:0) (SMP0593397)

Organism: Escherichia coli str. K-12 substr. MG1655
Category: Metabolite Pathway / Metabolic

## Description
Phospholipids are membrane components in E. coli. The major phospholipids of E. coli are phosphatidylethanolamine, phosphatidylglycerol, and cardiolipin. All phospholipids contain sn-glycerol-3-phosphate esterified with fatty acids at the sn-1 and sn-2 positions. The reaction starts from a glycerone phosphate (dihydroxyacetone phosphate) produced in glycolysis. The glycerone phosphate is transformed into an sn-glycerol 3-phosphate (glycerol 3 phosphate) by NADPH-driven glycerol-3-phosphate dehydrogenase. sn-Glycerol 3-phosphate is transformed to a 1-acyl-sn-glycerol 3-phosphate (lysophosphatidic acid). This can be achieved by an sn-glycerol-3-phosphate acyltransferase that interacts either with a long-chain acyl-CoA or with an acyl-[acp]. The 1-acyl-sn-glycerol 3-phosphate is transformed into a 1,2-diacyl-sn-glycerol 3-phosphate (phosphatidic acid) through a 1-acylglycerol-3-phosphate O-acyltransferase. This compound is then converted into a CPD-diacylglycerol through a CTP phosphatidate cytididyltransferase. CPD-diacylglycerol can be transformed either into an L-1-phosphatidylserine or an L-1-phosphatidylglycerol-phosphate through a phosphatidylserine synthase or a phosphatidylglycerophosphate synthase, respectively. The L-1-phosphatidylserine transforms into L-1-phosphatidylethanolamine through a phosphatidylserine decarboxylase. On the other hand, L-1-phosphatidylglycerol-phosphate gets transformed into an L-1-phosphatidyl-glycerol through a phosphatidylglycerophosphatase. These 2 products combine to produce a cardiolipin and an ethanolamine. The L-1 phosphatidyl-glycerol can also interact with cardiolipin synthase resulting in a glycerol and a cardiolipin.

## References
PMID 8041620, PMID 9278503, PMID 16738553, PMID 10074094, PMID 6251087, PMID 6997313, PMID 1557036, PMID 2995358, PMID 2002065, PMID 9205837, PMID 3042771, PMID 7610040, PMID 3003065, PMID 8195097, PMID 9097040, PMID 2846511, PMID 8940025